One subsystem of ArabidopsisCoreModel (emilpaulitz/PCM), a genome-scale metabolic model of an organism or community that the file does not name: 5 reactions and 8 genes.
The model file names no subsystems; reactions are grouped by the subsystem or pathway that their identifiers have in BiGG, VMH, KEGG or MetaCyc, so a group may be only a fragment of its pathway.

1. 2-dehydro-3-deoxy-phosphogluconate aldolase, EC 4.1.2.14
   (4R)-4-Hydroxy-2-oxoglutarate <-> Pyruvate + Glyoxylate  (chloroplast)
   Genes: sll0107

2. glyoxylate dehydrogenase, EC 1.2.3.5
   H2O + O2 + Glyoxylate <-> H+ + Hydrogen peroxide + Oxalate  (chloroplast)
   Genes: sll1556

3. serine-glyoxilate aminotransferase, EC 2.6.1.45
   L-Serine + Glyoxylate <-> Glycine + Hydroxypyruvate  (chloroplast)
   Genes: sll1559

4. Formate Dehydrogenase (ferrocytochrome c6) (periplasm), EC 1.2.2.1
   Formate [chloroplast] + 2 Ferricytochrom [periplasm] -> H+ [chloroplast] + CO2 [chloroplast] + 2 Ferrocytochrom [periplasm]
   Genes: sll1359

5. Glycolate oxidase, EC 1.1.3.15
   O2 + Glycolate -> Hydrogen peroxide + Glyoxylate  (chloroplast)
   Genes: (sll0404 or slr0806) and sll1189 and sll1831

Subsystem: Glyoxylate and dicarboxylate metabolism